# Cardiolipin Biosynthesis CL(a-13:0/i-12:0/i-14:0/i-21:0) (SMP0045415, PW046321)

Organism: Homo sapiens
Category: Disease

## Description
Cardiolipin (CL) is an important component of the inner mitochondrial membrane where it constitutes about 20% of the total lipid composition. It is essential for the optimal function of numerous enzymes that are involved in mitochondrial energy metabolism. (Wikipedia) Cardiolipin biosynthesis occurs mainly in the mitochondria, but there also exists an alternative synthesis route for CDP-diacylglycerol that takes place in the endoplasmic reticulum. This second route may supplement this pathway. All membrane-localized enzymes are coloured dark green in the image. First, dihydroxyacetone phosphate (or glycerone phosphate) from glycolysis is used by the cytosolic enzyme glycerol-3-phosphate dehydrogenase [NAD(+)] to synthesize sn-glycerol 3-phosphate. Second, the mitochondrial outer membrane enzyme glycerol-3-phosphate acyltransferase esterifies an acyl-group to the sn-1 position of sn-glycerol 3-phosphate to form 1-acyl-sn-glycerol 3-phosphate (lysophosphatidic acid or LPA). Third, the enzyme 1-acyl-sn-glycerol-3-phosphate acyltransferase converts LPA into phosphatidic acid (PA or 1,2-diacyl-sn-glycerol 3-phosphate) by esterifying an acyl-group to the sn-2 position of the glycerol backbone. PA is then transferred to the inner mitochondrial membrane to continue cardiolipin synthesis. Fourth, magnesium-dependent phosphatidate cytidylyltransferase catalyzes the conversion of PA into CDP-diacylglycerol. Fifth, CDP-diacylglycerol--glycerol-3-phosphate 3-phosphatidyltransferase synthesizes phosphatidylglycerophosphate (PGP). Sixth, phosphatidylglycerophosphatase and protein-tyrosine phosphatase dephosphorylates PGP to form phosphatidylglycerol (PG). Last, cardiolipin synthase catalyzes the synthesis of cardiolipin by transferring a phosphatidyl group from a second CDP-diacylglycerol to PG. It requires a divalent metal cation cofactor. Newly synthesized cardiolipins undergo remodeling, a process carried out by the enzyme tafazzin. A mutated tafazzin gene disrupts this post-synthetic remodeling and causes Barth syndrome (BTHS), an X-linked human disease (PMID: 16973164). BTHS patients seem to lack acyl specificity and consequently, many potential cardiolipin species can exist (PMID: 16226238).

## Reactions
1. NADH + Dihydroxyacetone phosphate + Hydrogen Ion => NAD + Glycerol 3-phosphate; catalyst: Glycerol-3-phosphate dehydrogenase [NAD(+)], cytoplasmic (GPD1)
2. Anteisotridecanoyl-CoA + Glycerol 3-phosphate => Coenzyme A + LPA(a-13:0/0:0); catalyst: Glycerol-3-phosphate acyltransferase 1, mitochondrial (GPAM)
3. Isododecanoyl-CoA + LPA(a-13:0/0:0) => Coenzyme A + PA(a-13:0/i-12:0); catalyst: 1-acyl-sn-glycerol-3-phosphate acyltransferase epsilon (AGPAT5)
4. PA(a-13:0/i-12:0) + Cytidine triphosphate => CDP-DG(a-13:0/i-12:0) + Pyrophosphate; catalyst: Phosphatidate cytidylyltransferase 2 (CDS2); EC 2.7.7.41
5. CDP-DG(a-13:0/i-12:0) + Glycerol 3-phosphate => Cytidine monophosphate + PGP(a-13:0/i-12:0); catalyst: CDP-diacylglycerol--glycerol-3-phosphate 3-phosphatidyltransferase, mitochondrial (PGS1); EC 2.7.8.5
6. Water + PGP(a-13:0/i-12:0) => PG(a-13:0/i-12:0) + Phosphate; catalyst: Phosphatidylglycerophosphatase and protein-tyrosine phosphatase 1 (PTPMT1)
7. CDP-DG(i-14:0/i-21:0) + PG(a-13:0/i-12:0) => Cytidine monophosphate + CL(a-13:0/i-12:0/i-14:0/i-21:0); catalyst: Cardiolipin synthase (CRLS1)

## Linked pathways
Glycolysis via Dihydroxyacetone phosphate

## Proteins
Phosphatidate cytidylyltransferase 2 (CDS2, O95674); Cardiolipin synthase (CRLS1, Q9UJA2); CDP-diacylglycerol--glycerol-3-phosphate 3-phosphatidyltransferase, mitochondrial (PGS1, Q32NB8); Glycerol-3-phosphate acyltransferase 1, mitochondrial (GPAM, Q9HCL2); Glycerol-3-phosphate dehydrogenase [NAD(+)], cytoplasmic (GPD1, P21695); Phosphatidylglycerophosphatase and protein-tyrosine phosphatase 1 (PTPMT1, Q8WUK0); 1-acyl-sn-glycerol-3-phosphate acyltransferase epsilon (AGPAT5, Q9NUQ2)

## Metabolites
Anteisotridecanoyl-CoA; CDP-DG(a-13:0/i-12:0); CDP-DG(i-14:0/i-21:0); CL(a-13:0/i-12:0/i-14:0/i-21:0); Coenzyme A; Cytidine monophosphate; Cytidine triphosphate; Dihydroxyacetone phosphate; Glycerol 3-phosphate; Hydrogen Ion; Isododecanoyl-CoA; LPA(a-13:0/0:0); NAD; NADH; PA(a-13:0/i-12:0); PG(a-13:0/i-12:0); PGP(a-13:0/i-12:0); Phosphate; Pyrophosphate; Water

## References
PMID 16678169, PMID 21173190, PMID 22409430, PMID 18238778, PMID 16460752, PMID 24549054, PMID 7772607, PMID 14702039, PMID 17974005